One subsystem of EMBL GEMs Streptococcus massiliensis DSM 18628, a genome-scale metabolic model of Streptococcus massiliensis DSM 18628: 4 reactions and 2 genes.
The model file names no subsystems; reactions are grouped by the subsystem or pathway that their identifiers have in BiGG, VMH, KEGG or MetaCyc, so a group may be only a fragment of its pathway.

1. Protocatechuate 3 4 dioxygenase, EC 1.13.11.3
   O2 + 3,4-Dihydroxybenzoate => 2 H+ + Cis,cis-Butadiene-1,2,4-tricarboxylate  (cytosol)

2. MUCCY kt, EC 5.5.1.2
   H+ + Cis,cis-Butadiene-1,2,4-tricarboxylate => 4-Carboxymuconolactone  (cytosol)

3. 4CMLCL kt, EC 4.1.1.44
   H+ + 4-Carboxymuconolactone => CO2 + 5-Oxo-4,5-dihydrofuran-2-acetate  (cytosol)
   Genes: WP_018370819.1

4. 3-oxoadipate enol-lactone hydrolase, EC 3.1.1.24
   H2O + 5-Oxo-4,5-dihydrofuran-2-acetate => H+ + 3-Oxoadipate  (cytosol)
   Genes: WP_018371146.1

Subsystem: Aromatic Compounds Degradation, B Ketoadipate pathway